Reactions with no subsystem in Homo sapiens
Subsystem of reconC (resendislab/Modeling_Heterogeneity_Cancer_Metabolism_MICOM), a genome-scale metabolic model of Homo sapiens. It holds 138 reactions and 25 genes.

- 2-methylcitrate(3-) -> in the boundary. EX_2mcit_b, no gene assigned.
- (S)-3-aminoisobutyric acid -> in the boundary. EX_3aib_b, no gene assigned.
- 3-methyl-2-oxobutanoate -> in the boundary. EX_3mob_b, no gene assigned.
- 4-methyl-2-oxopentanoate -> in the boundary. EX_4mop_b, no gene assigned.
- L-cystine -> in the boundary. EX_Lcystin_b, no gene assigned.
- fatty acid anion -> in the boundary. EX_Rtotal_b, no gene assigned.
- acetate -> in the boundary. EX_ac_b, no gene assigned.
- acetoacetate -> in the boundary. EX_acac_b, no gene assigned.
- Acetone -> in the boundary. EX_acetone_b, no gene assigned.
- acetylcholine -> in the boundary. EX_ach_b, no gene assigned.
- 5-amino-1-(5-phospho-D-ribosyl)imidazole-4-carboxamide(2-) -> in the boundary. EX_aicar_b, no gene assigned.
- 2-oxoglutarate(2-) -> in the boundary. EX_akg_b, no gene assigned.
- L-alanine <-> in the boundary. EX_ala_L_b, no gene assigned.
- L-argininium(1+) <-> in the boundary. EX_arg_L_b, no gene assigned.
- L-asparagine <-> in the boundary. EX_asn_L_b, no gene assigned.
- ATP(4-) -> in the boundary. EX_atp_b, no gene assigned.
- calcium(2+) <-> in the boundary. EX_ca2_b, no gene assigned.
- N-carbamoyl-L-aspartate(2-) -> in the boundary. EX_cbasp_b, no gene assigned.
- choline <-> in the boundary. EX_chol_b, no gene assigned.
- cholesterol -> in the boundary. EX_chsterol_b, no gene assigned.
- chloride <-> in the boundary. EX_cl_b, no gene assigned.
- carbon dioxide -> in the boundary. EX_co2_b, no gene assigned.
- L-cysteine <-> in the boundary. EX_cys_L_b, no gene assigned.
- dATP(4-) -> in the boundary. EX_datp_b, no gene assigned.
- dCTP -> in the boundary. EX_dctp_b, no gene assigned.
- dGTP -> in the boundary. EX_dgtp_b, no gene assigned.
- dTTP(4-) -> in the boundary. EX_dttp_b, no gene assigned.
- folic acid <-> in the boundary. EX_fol_b, no gene assigned.
- fumarate(2-) -> in the boundary. EX_fum_b, no gene assigned.
- D-galactose <-> in the boundary. EX_gal_b, no gene assigned.
- L-glutamine <-> in the boundary. EX_gln_L_b, no gene assigned.
- L-glutamate(1-) -> in the boundary. EX_glu_L_b, no gene assigned.
- glycine <-> in the boundary. EX_gly_b, no gene assigned.
- glycine betaine -> in the boundary. EX_glyb_b, no gene assigned.
- hydrogen peroxide -> in the boundary. EX_h2o2_b, no gene assigned.
- water -> in the boundary. EX_h2o_b, no gene assigned.
- proton -> in the boundary. EX_h_b, no gene assigned.
- hydrogencarbonate -> in the boundary. EX_hco3_b, no gene assigned.
- L-histidine <-> in the boundary. EX_his_L_b, no gene assigned.
- L-isoleucine <-> in the boundary. EX_ile_L_b, no gene assigned.
- myo-inositol <-> in the boundary. EX_inost_b, no gene assigned.
- (R)-lactate -> in the boundary. EX_lac_D_b, no gene assigned.
- (S)-lactate -> in the boundary. EX_lac_L_b, no gene assigned.
- L-leucine <-> in the boundary. EX_leu_L_b, no gene assigned.
- L-lysinium(1+) <-> in the boundary. EX_lys_L_b, no gene assigned.
- L-methionine <-> in the boundary. EX_met_L_b, no gene assigned.
- sodium(1+) <-> in the boundary. EX_na1_b, no gene assigned.
- nicotinamide <-> in the boundary. EX_ncam_b, no gene assigned.
- ammonium -> in the boundary. EX_nh4_b, no gene assigned.
- dioxygen <-> in the boundary. EX_o2_b, no gene assigned.
- orotate -> in the boundary. EX_orot_b, no gene assigned.
- oxalate(2-) -> in the boundary. EX_oxa_b, no gene assigned.
- phosphatidylethanolamine -> in the boundary. EX_pe_hs_b, no gene assigned.
- phosphatidylglycerol(1-) -> in the boundary. EX_pglyc_hs_b, no gene assigned.
- L-phenylalanine <-> in the boundary. EX_phe_L_b, no gene assigned.
- hydrogenphosphate <-> in the boundary. EX_pi_b, no gene assigned.
- pantothenic acid <-> in the boundary. EX_pnto_R_b, no gene assigned.
- L-proline -> in the boundary. EX_pro_L_b, no gene assigned.
- pyridoxal -> in the boundary. EX_pydx_b, no gene assigned.
- pyridoxine <-> in the boundary. EX_pydxn_b, no gene assigned.
- pyruvate <-> in the boundary. EX_pyr_b, no gene assigned.
- riboflavin <-> in the boundary. EX_ribflv_b, no gene assigned.
- L-serine <-> in the boundary. EX_ser_L_b, no gene assigned.
- S-sulfo-L-cysteine -> in the boundary. EX_slfcys_b, no gene assigned.
- sulfate <-> in the boundary. EX_so4_b, no gene assigned.
- sphingosylphosphocholine acid -> in the boundary. EX_spc_hs_b, no gene assigned.
- succinate(2-) -> in the boundary. EX_succ_b, no gene assigned.
- taurine -> in the boundary. EX_taur_b, no gene assigned.
- thiamine(1+) -> in the boundary. EX_thm_b, no gene assigned.
- thiamine(1+) monophosphate(2-) <-> in the boundary. EX_thmmp_b, no gene assigned.
- L-threonine <-> in the boundary. EX_thr_L_b, no gene assigned.
- L-tryptophan <-> in the boundary. EX_trp_L_b, no gene assigned.
- L-tyrosine <-> in the boundary. EX_tyr_L_b, no gene assigned.
- Urea -> in the boundary. EX_urea_b, no gene assigned.
- UTP(4-) -> in the boundary. EX_utp_b, no gene assigned.
- L-valine <-> in the boundary. EX_val_L_b, no gene assigned.
- calciol -> in the boundary. EX_vitd3_b, no gene assigned.
- 5'-xanthylate(2-) -> in the boundary. EX_xmp_b, no gene assigned.
- xylitol -> in the boundary. EX_xylt_b, no gene assigned.
- ATP(4-) + coenzyme A(4-) + fatty acid anion + 4 proton -> AMP(2-) + diphosphate(3-) + fatty acyl-CoA in the cytoplasm. R group phosphotase 3, no gene assigned.
- dioxygen + proton + NADH(2-) + CMP-N-acetyl-beta-neuraminate(2-) <-> water + NAD(1-) + CMP-N-glycoloyl-beta-neuraminate(2-) in the cytoplasm. CMP-N-acetylneuraminate,ferrocytochrome-b5:oxygen oxidoreductase (N-acetyl-hydroxylating) Aminosugars metabolism EC:1.14.18.2, no gene assigned. PMID 11211935, 2249689, 8112313.
- dioxygen + proton + NADPH(4-) + CMP-N-acetyl-beta-neuraminate(2-) <-> water + NADP(3-) + CMP-N-glycoloyl-beta-neuraminate(2-) in the cytoplasm. cytidine monophospho-N-acetylneuraminic acid hydroxylase  EC:1.14.18.2, no gene assigned. PMID 10052592, 1964451, 2249689.
- UTP(4-) + sedoheptulose 7-phosphate(2-) <-> proton + UDP(3-) + sedoheptulose 1,7-bisphosphate(4-) in the cytoplasm. UTP:Sedoheptulose 7-phosphate 1-phosphotransferase EC:2.7.1.11, no gene assigned. PMID 11945275.
- sedoheptulose 1,7-bisphosphate(4-) <-> glycerone phosphate(2-) + D-erythrose 4-phosphate(2-) in the cytoplasm. Sedoheptulose 1,7-bisphosphate D-glyceraldehyde-3-phosphate-lyase Carbon fixation EC:4.1.2.13, encoded by ALDOA or ALDOB or ALDOC. PMID 10214945, 2198022, 4052378, 4084320, 6952783.
- dioxygen + palmitoyl-CoA(4-) + 2 Ferrocytochrome b5 <-> 2 water + 2 ferricytochrome b5 + palmitoleoyl-CoA(4-) in the cytoplasm. steroyl-CoA,hydrogen-donor:oxygen oxidoreductase Polyunsaturated fatty acid biosynthesis EC:1.14.19.1, encoded by SCD or SCD5. PMID 15907797, 17530838, 18286258.
- dioxygen + stearoyl-CoA(4-) + 2 Ferrocytochrome b5 <-> 2 water + oleoyl-CoA(4-) + 2 ferricytochrome b5 in the cytoplasm. steroyl-CoA,hydrogen-donor:oxygen oxidoreductase Polyunsaturated fatty acid biosynthesis EC:1.14.19.1, encoded by SCD or SCD5. PMID 15907797, 17530838, 18286258.
- propionyl-CoA(4-) + coenzyme Q10 -> ubiquinol-10 + acryloyl-CoA(4-) in the mitochondrion. Propanoyl-CoA:(acceptor) 2,3-oxidoreductase beta-Alanine metabolism EC:1.3.3.6 EC:1.3.99.3, no gene assigned. PMID 10502673, 3597357, 4062874.
- proton + 3-dehydro-4-methylzymosterol + NADPH(4-) <-> 4alpha-methylzymosterol + NADP(3-) in the endoplasmic reticulum. hydroxysteroid (17-beta) dehydrogenase 7  Biosynthesis of steroids EC:1.1.1.270, encoded by HSD17B7. PMID 10544267, 12732193, 12829805.
- proton + oxaloacetate(2-) -> pyruvate + carbon dioxide in the cytoplasm. oxaloacetate decarboxylase (EC 1.1.1.38, 1.1.1.40, 4.1.1.3), no gene assigned.
- sodium(1+) [extracellular space] + pyruvate [extracellular space] <-> sodium(1+) [cytoplasm] + pyruvate [cytoplasm]. puryvate transport by SMCT1, encoded by SLC5A8. PMID 14966140, 24653705. Na coupled transport of pyruvate, lactate, and short chain fatty acids, i.e., acetate, propionate, and butyrate mediated by SMCT1
- sodium(1+) [extracellular space] + acetate [extracellular space] <-> sodium(1+) [cytoplasm] + acetate [cytoplasm]. acetate transport by SMCT1, encoded by SLC5A8. PMID 14966140, 24653705. Na coupled transport of pyruvate, lactate, and short chain fatty acids, i.e., acetate, propionate, and butyrate mediated by SMCT1
- sodium(1+) [extracellular space] + chloride [extracellular space] + glycine betaine [extracellular space] <-> sodium(1+) [cytoplasm] + chloride [cytoplasm] + glycine betaine [cytoplasm]. betaine transport by BGT, encoded by SLC6A12. PMID 12839828, 1370453, 15321791, 24653705, 8872956. "BGT1 is a betaine/GABA transporter that protects cells in the hypertonic inner medulla by mediating basolateral betaine uptake and accumulation. BGT1 also transports ?-aminobutyric acid (GABA) (30) and, in fact, has a higher affinity for GABA than betaine. Expression in oocytes indicates that the BGT-1 protein has both betaine and GABA transport activities that are Cl(-)- as well as Na(+)-dependent and functionally similar to betaine and GABA transport in MDCK cells. Betaine and GABA transport were both Na+- and Cl dependent."
- chloride [cytoplasm] + Losartan-N2-glucuronide / Losartan-M7 [extracellular space] <-> chloride [extracellular space] + Losartan-N2-glucuronide / Losartan-M7 [cytoplasm]. uptake of Losartan-N2-glucuronide / Losartan-M7 into hepatocytes, no gene assigned. PMID 12024214, 25345908. Losartan, an antagonist of the angiotensin II receptor (AT1-RA), and its metabolite (EXP-3174) cis inhibited urate uptake and the IC50 of losartan tended to be the same as that of probenecid consistent with the uricosuric property of losartan. URAT1 (GeneID:116085) is expresed in the renal cells and losartan and its active metabolite losartan-1374 was found to be its substrate, mediating antiport with organic anions (preferable chloride, can be substituted with bromide and iodide).
- sodium(1+) [extracellular space] + L-alanine [extracellular space] + chloride [extracellular space] -> sodium(1+) [cytoplasm] + L-alanine [cytoplasm] + chloride [cytoplasm]. alanine transport by B0AT3, encoded by SLC6A18 and CLTRN. PMID 15804236, 18400692, 19472175, 19478081, 24653705. We show in this study that the product of Slc6a18 called XT2 is a Na+- and Cl dependent neutral amino acid transporter and displays, compared with B0AT1, a lower K0.5 and a different substrate selectivity. Because of its broad transport selectivity for neutral amino acids, we suggest that it be renamed B0AT3. Exclusive to kidney, responsible for re-absorption of neutral amino acids (gly, ala, val, leu, ile, met, ser, cys, asn, gln, phe, tyr, trp, arg, glu).
- 0.71619 L-alanine + 0.508867 L-argininium(1+) + 0.395779 L-asparagine + 0.499448 L-aspartate(1-) + 0.0659646 L-cysteine + 0.461756 L-glutamine + 0.546558 L-glutamate(1-) + 0.7633 glycine + 0.179051 L-histidine + 0.405212 L-isoleucine + 0.77272 L-leucine + 0.838683 L-lysinium(1+) + 0.216742 L-methionine + 0.367521 L-phenylalanine + 0.584249 L-proline + 0.555992 L-serine + 0.442904 L-threonine + 0.018847 L-tryptophan + 0.226161 L-tyrosine + 0.499448 L-valine + 29.2504 ATP(4-) + 29.2504 water -> protein component of biomass + 29.2504 ADP(3-) + 29.2504 hydrogenphosphate + 29.2504 proton in the cytoplasm. protein component of biomass, no gene assigned. PMID 23455439.
- carbon dioxide + 5-amino-1-(5-phosphonato-D-ribosyl)imidazol-3-ium + ATP(4-) + L-aspartate(1-) <-> 2 proton + ADP(3-) + hydrogenphosphate + SAICAR(4-) in the cytoplasm. phosphoribosylaminoimidazole carboxylase / phosphoribosylaminoimidazolesuccinocarboxamide synthase, encoded by PAICS.
- 0.706 protein component of biomass + 0.014 DNA component of biomass + 0.058 RNA component of biomass + 0.071 carbohydrate component of biomass + 0.097 lipid component of biomass + 0.054 other component of biomass -> Biomass: total in the cytoplasm. Generic human biomass reaction, no gene assigned. PMID 23455439.
- chloride [extracellular space] + Torasemide [cytoplasm] <-> chloride [cytoplasm] + Torasemide [extracellular space]. efflux of Torasemide into hepatic vein, no gene assigned. PMID 16934049, 25345908, 9474471. In healthy volunteers and patients with normal renal function, approximately 20% of a dose of torasemide is eliminated unchanged in the urine. The high renal clearance of torasemide indicates that the major part of torasemide is secreted by the proximal tubular anion carrier system. Hence, organic anion antiport mechanism has been assumed for hepatocytes. OAT4 located in the kidney, exchanges organic anions (efflux) for chloride (uptake). In another study, authors found that large variation in the renal clearance of torsemide, which was partially explained by genetic variation in the luminally
- 2-oxoglutarate(2-) [cytoplasm] + sodium(1+) [extracellular space] + Torasemide [extracellular space] <-> 2-oxoglutarate(2-) [extracellular space] + sodium(1+) [cytoplasm] + Torasemide [cytoplasm]. uptake of torasemide into hepatocytes via OAT1, encoded by SLC22A6. PMID 10919840, 15039295, 15592327, 16934049, 25345908. OAT1 plays a major role in the renal secretion of preferentially hydrophilic organic anions such as endogenous metabolites, xenobiotics, and drugs. Located on the basolateral side of the proximal tubule cells, it mediates the uptake of these compounds into the cells against a negative membrane potential and in exchange for the Krebs cycle intermediate a-ketoglutarate. Consequently, it is held responsible for the nephrotoxicity of some substances like the endogenous uremic toxins, antiviral drugs, and cephaloridines , as well as the mycotoxin ochratoxin A. Besides kidneys, OAT1 was also detecte
- sodium(1+) [extracellular space] + folic acid [extracellular space] + 2-oxoglutarate(2-) [cytoplasm] <-> sodium(1+) [cytoplasm] + folic acid [cytoplasm] + 2-oxoglutarate(2-) [extracellular space]. folate transport by OAT1, encoded by SLC22A6. PMID 11826280, 12852262, 15039295, 24653705. OAT1 plays a major role in the renal secretion of preferentially hydrophilic organic anions such as endogenous metabolites, xenobiotics, and drugs. Located on the basolateral side of the proximal tubule cells, it mediates the uptake of these compounds into the cells against a negative membrane potential and in exchange for the Krebs cycle intermediate a-ketoglutarate. OAT1 shows affinity for folic acid. OAT1 mediates sodium dependant tertiary active transport (PMID: 11826280).
- folic acid [extracellular space] + sulfate [cytoplasm] <-> folic acid [cytoplasm] + sulfate [extracellular space]. folate transport by OATS, encoded by SLC22A7 or SLC22A8 or SLC22A11. PMID 12852262, 11826280, 21568705, 24653705. OAT2, 3 & 4 differ from OAT1 in their counter ion (possible candidiates are glutathione or sulphate) and are sodium independant. OATs have affinity for folate, comparable to reduced folate carrier in live and kidney, also cancer cells (PMID: 12852262).
- sodium(1+) [extracellular space] + L-cysteine [extracellular space] <-> sodium(1+) [cytoplasm] + L-cysteine [cytoplasm]. cysteine transport by SNAT4, encoded by SLC38A4. PMID 12845534, 16148032, 16621896, 18195088, 19015196, 20304764, 24653705. Symport (Na+ dependant) transport
- sodium(1+) [extracellular space] + L-isoleucine [extracellular space] <-> sodium(1+) [cytoplasm] + L-isoleucine [cytoplasm]. isoleucine transport by B0AT2, no gene assigned. PMID 16540203, 21521612, 21568940, 24653705. B0AT2 transports large neutral amino acids and proline in symport with 1Na+ and is only weakly chloride-dependent. Mediates symport mechanism, associated with major depression. Substrates include proline, leucine, valine, isoleucine, methionine.
- sodium(1+) [extracellular space] + L-leucine [extracellular space] <-> sodium(1+) [cytoplasm] + L-leucine [cytoplasm]. leucine transport by B0AT2, no gene assigned. PMID 16540203, 21521612, 21568940, 24653705. B0AT2 transports large neutral amino acids and proline in symport with 1Na+ and is only weakly chloride-dependent. Mediates symport mechanism, associated with major depression. Substrates include proline, leucine, valine, isoleucine, methionine.
- sodium(1+) [extracellular space] + L-methionine [extracellular space] <-> sodium(1+) [cytoplasm] + L-methionine [cytoplasm]. methionine transport by B0AT2, encoded by SLC38A4. PMID 12845534, 16148032, 16540203, 16621896, 18195088, 19015196, 20304764, 21521612, 21568940, 24653705. B0AT2 transports large neutral amino acids and proline in symport with 1Na+ and is only weakly chloride-dependent. Mediates symport mechanism, associated with major depression. Substrates include proline, leucine, valine, isoleucine, methionine. Symport (Na+ dependant) transport
- sodium(1+) [extracellular space] + nicotinic acid [extracellular space] <-> sodium(1+) [cytoplasm] + nicotinic acid [cytoplasm]. nicotinate transport by SMCT1, encoded by SLC5A8. PMID 20211600, 21749321, 24653705. It is possible that the SLC5A8 system is involved in the absorption of high pharmacological doses of niacin that are used clinically as a lipid-lowering agent. SLC5A8 is a Na+-coupled transporter for a variety of monocarboxylates such as lactate and pyruvate , short-chain fatty acids , ketone bodies, nicotinate and its structural analogs, and benzoate and its derivatives. It is expressed in the apical membrane of renal tubular epithelial cells throughout the proximal tubule.
- sodium(1+) [extracellular space] + L-proline [extracellular space] <-> sodium(1+) [cytoplasm] + L-proline [cytoplasm]. proline transport by B0AT2, no gene assigned. PMID 16540203, 21521612, 21568940, 24653705. B0AT2 transports large neutral amino acids and proline in symport with 1Na+ and is only weakly chloride-dependent. Mediates symport mechanism, associated with major depression. Substrates include proline, leucine, valine, isoleucine, methionine.
- sodium(1+) [extracellular space] + L-valine [extracellular space] <-> sodium(1+) [cytoplasm] + L-valine [cytoplasm]. valine transport by B0AT2, no gene assigned. PMID 16540203, 21521612, 21568940, 24653705. B0AT2 transports large neutral amino acids and proline in symport with 1Na+ and is only weakly chloride-dependent. Mediates symport mechanism, associated with major depression. Substrates include proline, leucine, valine, isoleucine, methionine.
- Torasemide [extracellular space] <-> Torasemide [cytoplasm]. uptake of torasemide into enterocytes via diffusion, no gene assigned. PMID 25345908. No specific intestinal transporter for Torasemide has been identified.
- sodium(1+) [extracellular space] + chloride [extracellular space] + L-argininium(1+) [extracellular space] -> sodium(1+) [cytoplasm] + chloride [cytoplasm] + L-argininium(1+) [cytoplasm]. arginine transport by B0AT3, encoded by SLC6A18 and CLTRN. PMID 15804236, 18400692, 19472175, 19478081, 24653705. We show in this study that the product of Slc6a18 called XT2 is a Na+- and Cl dependent neutral amino acid transporter and displays, compared with B0AT1, a lower K0.5 and a different substrate selectivity. Because of its broad transport selectivity for neutral amino acids, we suggest that it be renamed B0AT3. Exclusive to kidney, responsible for re-absorption of neutral amino acids (gly, ala, val, leu, ile, met, ser, cys, asn, gln, phe, tyr, trp, arg, glu).
- sodium(1+) [extracellular space] + chloride [extracellular space] + L-asparagine [extracellular space] -> sodium(1+) [cytoplasm] + chloride [cytoplasm] + L-asparagine [cytoplasm]. asparagine transport by B0AT3, encoded by SLC6A18 and CLTRN. PMID 15804236, 18400692, 19472175, 19478081, 24653705. We show in this study that the product of Slc6a18 called XT2 is a Na+- and Cl dependent neutral amino acid transporter and displays, compared with B0AT1, a lower K0.5 and a different substrate selectivity. Because of its broad transport selectivity for neutral amino acids, we suggest that it be renamed B0AT3. Exclusive to kidney, responsible for re-absorption of neutral amino acids (gly, ala, val, leu, ile, met, ser, cys, asn, gln, phe, tyr, trp, arg, glu).
- sodium(1+) [extracellular space] + chloride [extracellular space] + L-cysteine [extracellular space] -> sodium(1+) [cytoplasm] + chloride [cytoplasm] + L-cysteine [cytoplasm]. cysteine transport by B0AT3, encoded by SLC6A18 and CLTRN. PMID 15804236, 18400692, 19472175, 19478081, 24653705. We show in this study that the product of Slc6a18 called XT2 is a Na+- and Cl dependent neutral amino acid transporter and displays, compared with B0AT1, a lower K0.5 and a different substrate selectivity. Because of its broad transport selectivity for neutral amino acids, we suggest that it be renamed B0AT3. Exclusive to kidney, responsible for re-absorption of neutral amino acids (gly, ala, val, leu, ile, met, ser, cys, asn, gln, phe, tyr, trp, arg, glu).
- sodium(1+) [extracellular space] + chloride [extracellular space] + L-glutamine [extracellular space] -> sodium(1+) [cytoplasm] + chloride [cytoplasm] + L-glutamine [cytoplasm]. glutamine transport by B0AT3, encoded by SLC6A18 and CLTRN. PMID 15804236, 18400692, 19472175, 19478081, 24653705. We show in this study that the product of Slc6a18 called XT2 is a Na+- and Cl dependent neutral amino acid transporter and displays, compared with B0AT1, a lower K0.5 and a different substrate selectivity. Because of its broad transport selectivity for neutral amino acids, we suggest that it be renamed B0AT3. Exclusive to kidney, responsible for re-absorption of neutral amino acids (gly, ala, val, leu, ile, met, ser, cys, asn, gln, phe, tyr, trp, arg, glu).
- sodium(1+) [extracellular space] + chloride [extracellular space] + glycine [extracellular space] -> sodium(1+) [cytoplasm] + chloride [cytoplasm] + glycine [cytoplasm]. glycine transport by B0AT3, encoded by SLC6A18 and CLTRN. PMID 15804236, 18400692, 19472175, 19478081, 24653705. We show in this study that the product of Slc6a18 called XT2 is a Na+- and Cl dependent neutral amino acid transporter and displays, compared with B0AT1, a lower K0.5 and a different substrate selectivity. Because of its broad transport selectivity for neutral amino acids, we suggest that it be renamed B0AT3. Exclusive to kidney, responsible for re-absorption of neutral amino acids (gly, ala, val, leu, ile, met, ser, cys, asn, gln, phe, tyr, trp, arg, glu).
- sodium(1+) [extracellular space] + chloride [extracellular space] + L-isoleucine [extracellular space] -> sodium(1+) [cytoplasm] + chloride [cytoplasm] + L-isoleucine [cytoplasm]. iso-leucine transport by B0AT3, encoded by SLC6A18 and CLTRN. PMID 15804236, 18400692, 19472175, 19478081, 24653705. We show in this study that the product of Slc6a18 called XT2 is a Na+- and Cl dependent neutral amino acid transporter and displays, compared with B0AT1, a lower K0.5 and a different substrate selectivity. Because of its broad transport selectivity for neutral amino acids, we suggest that it be renamed B0AT3. Exclusive to kidney, responsible for re-absorption of neutral amino acids (gly, ala, val, leu, ile, met, ser, cys, asn, gln, phe, tyr, trp, arg, glu).
- sodium(1+) [extracellular space] + chloride [extracellular space] + L-leucine [extracellular space] -> sodium(1+) [cytoplasm] + chloride [cytoplasm] + L-leucine [cytoplasm]. leucine transport by B0AT3, encoded by SLC6A18 and CLTRN. PMID 15804236, 18400692, 19472175, 19478081, 24653705. We show in this study that the product of Slc6a18 called XT2 is a Na+- and Cl dependent neutral amino acid transporter and displays, compared with B0AT1, a lower K0.5 and a different substrate selectivity. Because of its broad transport selectivity for neutral amino acids, we suggest that it be renamed B0AT3. Exclusive to kidney, responsible for re-absorption of neutral amino acids (gly, ala, val, leu, ile, met, ser, cys, asn, gln, phe, tyr, trp, arg, glu).
- sodium(1+) [extracellular space] + chloride [extracellular space] + L-methionine [extracellular space] -> sodium(1+) [cytoplasm] + chloride [cytoplasm] + L-methionine [cytoplasm]. methionine transport by B0AT3, encoded by SLC6A18 and CLTRN. PMID 15804236, 18400692, 19472175, 19478081, 24653705. We show in this study that the product of Slc6a18 called XT2 is a Na+- and Cl dependent neutral amino acid transporter and displays, compared with B0AT1, a lower K0.5 and a different substrate selectivity. Because of its broad transport selectivity for neutral amino acids, we suggest that it be renamed B0AT3. Exclusive to kidney, responsible for re-absorption of neutral amino acids (gly, ala, val, leu, ile, met, ser, cys, asn, gln, phe, tyr, trp, arg, glu).
- sodium(1+) [extracellular space] + chloride [extracellular space] + L-phenylalanine [extracellular space] -> sodium(1+) [cytoplasm] + chloride [cytoplasm] + L-phenylalanine [cytoplasm]. phenylalanine transport by B0AT3, encoded by SLC6A18 and CLTRN. PMID 15804236, 18400692, 19472175, 19478081, 24653705. We show in this study that the product of Slc6a18 called XT2 is a Na+- and Cl dependent neutral amino acid transporter and displays, compared with B0AT1, a lower K0.5 and a different substrate selectivity. Because of its broad transport selectivity for neutral amino acids, we suggest that it be renamed B0AT3. Exclusive to kidney, responsible for re-absorption of neutral amino acids (gly, ala, val, leu, ile, met, ser, cys, asn, gln, phe, tyr, trp, arg, glu).
- sodium(1+) [extracellular space] + chloride [extracellular space] + L-serine [extracellular space] -> sodium(1+) [cytoplasm] + chloride [cytoplasm] + L-serine [cytoplasm]. serine transport by B0AT3, encoded by SLC6A18 and CLTRN. PMID 15804236, 18400692, 19472175, 19478081, 24653705. We show in this study that the product of Slc6a18 called XT2 is a Na+- and Cl dependent neutral amino acid transporter and displays, compared with B0AT1, a lower K0.5 and a different substrate selectivity. Because of its broad transport selectivity for neutral amino acids, we suggest that it be renamed B0AT3. Exclusive to kidney, responsible for re-absorption of neutral amino acids (gly, ala, val, leu, ile, met, ser, cys, asn, gln, phe, tyr, trp, arg, glu).
- sodium(1+) [extracellular space] + chloride [extracellular space] + L-tryptophan [extracellular space] -> sodium(1+) [cytoplasm] + chloride [cytoplasm] + L-tryptophan [cytoplasm]. tyrptophan transport by B0AT3, encoded by SLC6A18 and CLTRN. PMID 15804236, 18400692, 19472175, 19478081, 24653705. We show in this study that the product of Slc6a18 called XT2 is a Na+- and Cl dependent neutral amino acid transporter and displays, compared with B0AT1, a lower K0.5 and a different substrate selectivity. Because of its broad transport selectivity for neutral amino acids, we suggest that it be renamed B0AT3. Exclusive to kidney, responsible for re-absorption of neutral amino acids (gly, ala, val, leu, ile, met, ser, cys, asn, gln, phe, tyr, trp, arg, glu).
- sodium(1+) [extracellular space] + chloride [extracellular space] + L-tyrosine [extracellular space] -> sodium(1+) [cytoplasm] + chloride [cytoplasm] + L-tyrosine [cytoplasm]. tyrosine transport by B0AT3, encoded by SLC6A18 and CLTRN. PMID 15804236, 18400692, 19472175, 19478081, 24653705. We show in this study that the product of Slc6a18 called XT2 is a Na+- and Cl dependent neutral amino acid transporter and displays, compared with B0AT1, a lower K0.5 and a different substrate selectivity. Because of its broad transport selectivity for neutral amino acids, we suggest that it be renamed B0AT3. Exclusive to kidney, responsible for re-absorption of neutral amino acids (gly, ala, val, leu, ile, met, ser, cys, asn, gln, phe, tyr, trp, arg, glu).
- sodium(1+) [extracellular space] + chloride [extracellular space] + L-valine [extracellular space] -> sodium(1+) [cytoplasm] + chloride [cytoplasm] + L-valine [cytoplasm]. valine transport by B0AT3, encoded by SLC6A18 and CLTRN. PMID 15804236, 18400692, 19472175, 19478081, 24653705. We show in this study that the product of Slc6a18 called XT2 is a Na+- and Cl dependent neutral amino acid transporter and displays, compared with B0AT1, a lower K0.5 and a different substrate selectivity. Because of its broad transport selectivity for neutral amino acids, we suggest that it be renamed B0AT3. Exclusive to kidney, responsible for re-absorption of neutral amino acids (gly, ala, val, leu, ile, met, ser, cys, asn, gln, phe, tyr, trp, arg, glu).
- Losartan-N2-glucuronide / Losartan-M7 [extracellular space] <-> Losartan-N2-glucuronide / Losartan-M7 [cytoplasm]. uptake of Losartan-N2-glucuronide / Losartan-M7 into hepatocytes via diffusion, no gene assigned. PMID 16029066, 25345908. diffusion reaction assumed due to lack of specific transport protein
- fumarate(2-) [extracellular space] <-> fumarate(2-) [cytoplasm]. Fumarate transport, no gene assigned.
- 5'-xanthylate(2-) [extracellular space] <-> 5'-xanthylate(2-) [cytoplasm]. Xanthosine 5-phosphate transport, no gene assigned.
- 0.941643 dATP(4-) [nucleus] + 0.674429 dCTP [nucleus] + 0.707 dGTP [nucleus] + 0.935071 dTTP(4-) [nucleus] -> DNA component of biomass [cytoplasm]. DNA component of biomass, no gene assigned. PMID 23455439.
- 0.925862 ATP(4-) + 0.673034 CTP(4-) + 0.622707 GTP(4-) + 0.921483 UTP(4-) -> RNA component of biomass in the cytoplasm. RNA component of biomass, no gene assigned. PMID 23455439.
- 3.87592 D-glucopyranose 6-phosphate(2-) -> carbohydrate component of biomass in the cytoplasm. carbohydrate component of biomass, no gene assigned. PMID 23455439.
- 0.21032 cholesterol + 0.120186 cardiolipin + 0.240361 1-phosphatidyl-1D-myo-inositol(1-) + 1.59237 phosphatidylcholine + 0.570866 phosphatidylethanolamine + 0.0300412 phosphatidylglycerol(1-) + 0.180268 sphingomyelin d18:1(1+) + 0.0600928 phosphatidyl-L-serine(1-) -> lipid component of biomass in the cytoplasm. lipid component of biomass, no gene assigned. PMID 23455439.
- water [extracellular space] + glycerol [extracellular space] <-> water [cytoplasm] + glycerol [cytoplasm]. water and glycerol transport by AQP, encoded by AQP10 or AQP3 or AQP7 or AQP9. PMID 12948772, 15557734, 16079275, 17571212, 22248325, 24653705. AQP3,7,9 & 10 are aquaglyceroporins
- cholesterol + gamma-linolenoyl-CoA(4-) -> coenzyme A(4-) + Cholesterol-ester-ala in the endoplasmic reticulum. EC:2.3.1.26, encoded by SOAT1 or SOAT2. PMID 2760547, 7822296, 9242919.
- water + Cholesterol-ester-ala -> proton + cholesterol + alpha-linolenate in the endoplasmic reticulum. EC:3.1.1.13, encoded by CEL or LIPA. PMID 11230747, 8112342.
- ATP(4-) + lovastatin-hydroxyacid form -> AMP(2-) + lovastatin lactone form + diphosphate(3-) in the cytoplasm. reconversion of open acid form to lactone form of lovastatin, no gene assigned. PMID 11560866, 11950779, 25345908, 7905377.
- water + lovastatin lactone form -> proton + lovastatin-hydroxyacid form in the cytoplasm. conversion of pro-durg lovastatin to active hydroxyacid form in hepatocytes (EC 3.1.1.2), encoded by PON3. PMID 1929403, 15772423, 25345908, 9929499. lovastatin is a pro-drug and is converted from its lactone form to its active open acid form by esterases. Bulky drug substrates such as lovastatin, spironolactone, and canrenone were hydrolyzed only by PON3. This active form of lovastatin, i.e., hydroxy acid is the potent inhibitor of HMG-CoA reductase (E.C. 1.1.1.34), there by, inhibiting cholesterol biosynthesis (PMID: 1929403).
- oxypurinol [extracellular space] <-> oxypurinol [cytoplasm]. uptake of oxypurinol by hepatocytes, encoded by SLC22A7. PMID 17655371, 25345908. OAT2 transporter mediated uptake of drugs at the sinusoidal membrane. Operates in an antiport system, however, counter ion species remains unknown.
- proton [cytoplasm] + oxypurinol [cytoplasm] <-> proton [extracellular space] + oxypurinol [extracellular space]. release of oxypurinol into portal blood, no gene assigned. PMID 17655371, 25345908. release into the portal blood, same as allopurinol
- proton [extracellular space] + pravastatin [extracellular space] <-> proton [cytoplasm] + pravastatin [cytoplasm]. uptake of pravastatin by enterocytes via proton coupled mechanism, no gene assigned. PMID 11192473, 1680649, 25345908. a fraction of the intact drug passes through the small intestine at the proximal region, probably via a proton soupled carrier mediated transport, identity of the transport protein remains unknown.
- pravastatin [cytoplasm] <-> pravastatin [extracellular space]. pravastatin exit into portal blood, no gene assigned. PMID 11192473, 25345908. transporter not identified, based on physiological evidence